One subsystem of KBase model GCF_000007265.1, a genome-scale metabolic model of Streptococcus agalactiae 2603V/R: 3 reactions and 3 genes.
The model file names no subsystems; reactions are grouped by the subsystem or pathway that their identifiers have in BiGG, VMH, KEGG or MetaCyc, so a group may be only a fragment of its pathway.

1. ATP:D-fructose-6-phosphate 1-phosphotransferase, EC 2.7.1.11
   ATP + D-fructose-6-phosphate <=> ADP + H+ + D-fructose-1,6-bisphosphate  (cytosol)
   Genes: SAG0940

2. D-Fructose-1,6-bisphosphate 1-phosphohydrolase, EC 3.1.3.11
   H2O + D-fructose-1,6-bisphosphate => Phosphate + D-fructose-6-phosphate  (cytosol)
   Genes: SAG0516

3. D-fructose-1,6-bisphosphate D-glyceraldehyde-3-phosphate-lyase (glycerone-phosphate-forming), EC 4.1.2.13
   D-fructose-1,6-bisphosphate <=> Glycerone-phosphate + Glyceraldehyde3-phosphate  (cytosol)
   Genes: SAG0127

Genes: SAG0940, SAG0516, SAG0127

Subsystem: Methane metabolism